One subsystem of iPfu, Genome-scale metabolic model of Pyrococcus furiosus Strain DSM 3638 (zhanglab/GEM-iPfu), a genome-scale metabolic model of an organism or community that the file does not name: 5 reactions and 4 genes.

reaction | equation | compartment | EC | gene rule | PMID
ATP:dephospho-CoA 3-phosphotransferase | ATP + Dephospho-CoA <=> ADP + Coenzyme A (CoA) | cytosol | 2.7.1.24 | PF1294 | -
Pantoate kinase (PoK) | ATP + (R)-Pantoate (Pant) <=> ADP + 4-phosphopantoate | cytosol | 2.7.1.169 | PF1869 | 22940806
Phosphopantothenate synthetase (PPS) | ATP + beta-Alanine (Ala-beta) + 4-phosphopantoate <=> Diphosphate + AMP + D-4'-Phosphopantothenate | cytosol | 6.3.2.36 | PF1387 | 22940806
(R)-4-Phosphopantothenate:L-cysteine ligase | CTP + L-Cysteine (Cys-L) + D-4'-Phosphopantothenate <=> Diphosphate + CMP + N-((R)-4-Phosphopantothenoyl)-L-cysteine | cytosol | 6.3.2.5 | PF1440 | -
N-[(R)-4-Phosphopantothenoyl]-L-cysteine carboxy-lyase | N-((R)-4-Phosphopantothenoyl)-L-cysteine <=> CO2 + Pantetheine 4'-phosphate | cytosol | 4.1.1.36 | PF1440 | -

Subsystem: "Coenzyme A Biosynthesis"